One subsystem of KBase model GCF_000225345.1, a genome-scale metabolic model of Roseburia hominis A2-183: 13 reactions and 11 genes.
The model file names no subsystems; reactions are grouped by the subsystem or pathway that their identifiers have in BiGG, VMH, KEGG or MetaCyc, so a group may be only a fragment of its pathway.

1. dimethyallyl diphosphate:NADP+ oxidoreductase, EC 1.17.1.2
   NADPH + H+ + 1-Hydroxy-2-methyl-2-butenyl 4-diphosphate → H2O + NADP + DMAPP  (cytosol)
   Genes: rpsA and ispH

2. Isopentenyl-diphosphate delta3-delta2-isomerase, EC 5.3.3.2
   Isopentenyldiphosphate ⇌ DMAPP  (cytosol)
   Genes: RHOM_RS05815

3. Dimethylallyl-diphosphate:isopentenyl-diphosphate, EC 2.5.1.1
   Isopentenyldiphosphate + DMAPP → PPi + H+ + Geranyldiphosphate  (cytosol)
   Genes: RHOM_RS08635

4. Geranyl-diphosphate:isopentenyl-diphosphate geranyltrans-transferase, EC 2.5.1.10
   Isopentenyldiphosphate + Geranyldiphosphate → PPi + H+ + Farnesyldiphosphate  (cytosol)
   Genes: RHOM_RS08635

5. trans,trans-Farnesyl-diphosphate:isopentenyl-diphosphate farnesyltranstransferase, EC 2.5.1.29
   Isopentenyldiphosphate + Farnesyldiphosphate → PPi + H+ + Geranylgeranyl diphosphate  (cytosol)
   Genes: RHOM_RS08085 and RHOM_RS08090

6. Undecaprenyl diphosphate synthase, EC 2.5.1.31
   8 Isopentenyldiphosphate + Farnesyldiphosphate ⇌ 8 PPi + 8 H+ + Bactoprenyl diphosphate  (cytosol)
   Genes: RHOM_RS07005

7. 1-Deoxy-D-xylulose-5-phosphate isomeroreductase, EC 1.1.1.267
   NADP + 2-C-methyl-D-erythritol4-phosphate ⇌ NADPH + H+ + 1-deoxy-D-xylulose5-phosphate  (cytosol)
   Genes: RHOM_RS07015

8. 1-hydroxy-2-methyl-2-(E)-butenyl 4-diphosphate reductase (dmpp), EC 1.17.1.2
   NADH + H+ + 1-Hydroxy-2-methyl-2-butenyl 4-diphosphate → H2O + NAD + DMAPP  (cytosol)
   Genes: rpsA and ispH

9. isopentenyl-diphosphate:NAD+ oxidoreductase, EC 1.17.1.2
   NADH + H+ + 1-Hydroxy-2-methyl-2-butenyl 4-diphosphate → H2O + NAD + Isopentenyldiphosphate  (cytosol)
   Genes: rpsA and ispH

10. CTP: 2-C-Methyl-D-erythritol 4-phosphate cytidylyltransferase, EC 2.7.7.60
   CTP + 2-C-methyl-D-erythritol4-phosphate ⇌ PPi + 4--cytidine5-diphospho-2-C-methyl-D-erythritol  (cytosol)
   Genes: ispD

11. ATP:4-(Cytidine 5'-diphospho)-2-C-methyl-D-erythritol 2-phosphotransferase, EC 2.7.1.148
   ATP + 4--cytidine5-diphospho-2-C-methyl-D-erythritol ⇌ ADP + H+ + 2-phospho-4--cytidine5-diphospho-2-C-methyl-D-erythritol  (cytosol)
   Genes: ispE

12. 2-Phospho-4-(cytidine 5'-diphospho)-2-C-methyl-D-erythritol CMP-lyase (cyclizing), EC 4.6.1.12
   2-phospho-4--cytidine5-diphospho-2-C-methyl-D-erythritol ⇌ CMP + 2-C-methyl-D-erythritol2-4-cyclodiphosphate  (cytosol)
   Genes: ispF

13. isopentenyl-diphosphate:NAD(P)+ oxidoreductase, EC 1.17.1.2
   NADPH + H+ + 1-Hydroxy-2-methyl-2-butenyl 4-diphosphate → H2O + NADP + Isopentenyldiphosphate  (cytosol)
   Genes: rpsA and ispH

Subsystem: Terpenoid backbone biosynthesis